# Integrated stress response (ISR) signaling pathway - Pseudomonas sp. SXM-1
KEGG pathway pssx04156
Organism: Pseudomonas sp. SXM-1 (Prokaryotes > Bacteria > other Gammaproteobacteria > Pseudomonas)
Derived from the reference map by orthology, which does not show that the pathway is active here.
Only part of this genome's gene assignments is listed here.
Class: Cellular Processes > Cell growth and death

## Genes
- dnaK (DCC84_04025): molecular chaperone DnaK [K04043]
- groL (DCC84_27325): chaperonin GroEL [K04077; EC 5.6.1.7]
- htpG (DCC84_24315): molecular chaperone HtpG [K04079]
- DCC84_32570: gamma-glutamylcyclotransferase [K07232; EC 4.3.2.7]
